One subsystem of universe_grampos (cdanielmachado/carveme), a genome-scale metabolic model of an organism or community that the file does not name: 8 reactions.
The model file names no subsystems; reactions are grouped by the subsystem or pathway that their identifiers have in BiGG, VMH, KEGG or MetaCyc, so a group may be only a fragment of its pathway.

1. CELLBpts_2
   Cellobiose [extracellular space] + 2 H+ [cytosol] + Phosphoenolpyruvate [cytosol] -> Cellobiose 6 phosphate C12H21O14P [cytosol] + Pyruvate [cytosol]

2. DACHpts
   Diacetylchitobiose [extracellular space] + Phosphoenolpyruvate [cytosol] -> Diacetylchitobiose-6-phosphate [cytosol] + Pyruvate [cytosol]

3. FUCpts
   L-fuculose [extracellular space] + Phosphoenolpyruvate [cytosol] -> L-Fuculose 1-phosphate [cytosol] + Pyruvate [cytosol]

4. GLCADpts
   Alpha D-glucose [extracellular space] + Phosphoenolpyruvate [cytosol] -> Alpha-D-glucose 6 phosphate [cytosol] + Pyruvate [cytosol]

5. MAN6Gpts
   H2O [cytosol] + 2(alpha-D-Mannosyl-6-phosphate)-D-glycerate [extracellular space] + Phosphoenolpyruvate [cytosol] -> 3 H+ [cytosol] + 2(alpha-D-Mannosyl-6-phosphate)-D-glycerate [cytosol] + Phosphate [cytosol] + Pyruvate [cytosol]

6. D-sorbitol transport via PEP:Pyr PTS
   Phosphoenolpyruvate [cytosol] + D-Sorbitol [extracellular space] -> Pyruvate [cytosol] + D-Sorbitol 6-phosphate [cytosol]
   MetaNetX MNXR104290

7. TGTpts
   Phosphoenolpyruvate [cytosol] + Tagatose [extracellular space] -> Pyruvate [cytosol] + D-Tagatose 6-phosphate [cytosol]

8. UACCpts
   H2O [cytosol] + Phosphoenolpyruvate [cytosol] + UDP-N-acetyl-3-O-(1-carboxyvinyl)-D-glucosamine [extracellular space] -> 3 H+ [cytosol] + Phosphate [cytosol] + Pyruvate [cytosol] + UDP-N-acetyl-3-O-(1-carboxyvinyl)-D-glucosamine [cytosol]

Subsystem: PEP-dependent transporter